Pathway: Purine metabolism - Acinetobacter sp. Ac-14
KEGG pathway acic00230
Organism: Acinetobacter sp. Ac-14 (Prokaryotes > Bacteria > other Gammaproteobacteria > Acinetobacter)
Derived from the reference map by orthology, which does not show that the pathway is active here.
Only part of this genome's gene assignments is listed here.
Class: Metabolism > Nucleotide metabolism

## De novo purine biosynthesis, PRPP + glutamine => IMP (module M00048, complete in this genome)
1) 5-Phospho-alpha-D-ribose 1-diphosphate + L-Glutamine => 5-Phosphoribosylamine. 5-Phosphoribosylamine + Diphosphate + L-Glutamate <=> L-Glutamine + 5-Phospho-alpha-D-ribose 1-diphosphate + H2O (R01072, EC 2.4.2.14). Catalysed by amidophosphoribosyltransferase: purF (IOD65_07195).
2) 5-Phosphoribosylamine => 5'-Phosphoribosylglycinamide. ATP + 5-Phosphoribosylamine + Glycine <=> ADP + Orthophosphate + 5'-Phosphoribosylglycinamide (R04144, EC 6.3.4.13). Catalysed by phosphoribosylamine---glycine ligase: purD (IOD65_07565).
3) 5'-Phosphoribosylglycinamide => 5'-Phosphoribosyl-N-formylglycinamide. Reaction R04325 or R06974.
4) 5'-Phosphoribosyl-N-formylglycinamide => 2-(Formamido)-N1-(5'-phosphoribosyl)acetamidine. ATP + 5'-Phosphoribosyl-N-formylglycinamide + L-Glutamine + H2O <=> ADP + Orthophosphate + 2-(Formamido)-N1-(5'-phosphoribosyl)acetamidine + L-Glutamate (R04463, EC 6.3.5.3). Catalysed by phosphoribosylformylglycinamidine synthase: purL (IOD65_05845).
5) 2-(Formamido)-N1-(5'-phosphoribosyl)acetamidine => Aminoimidazole ribotide. ATP + 2-(Formamido)-N1-(5'-phosphoribosyl)acetamidine <=> ADP + Orthophosphate + Aminoimidazole ribotide (R04208, EC 6.3.3.1). Catalysed by phosphoribosylformylglycinamidine cyclo-ligase: purM (IOD65_05740).
6) Aminoimidazole ribotide => 5-Carboxyamino-1-(5-phospho-D-ribosyl)imidazole. Reaction R07404.
7) 5-Carboxyamino-1-(5-phospho-D-ribosyl)imidazole <=> 1-(5-Phospho-D-ribosyl)-5-amino-4-imidazolecarboxylate (R07405, EC 5.4.99.18). Catalysed by 5-(carboxyamino)imidazole ribonucleotide mutase: purE (IOD65_00870).
8) 1-(5-Phospho-D-ribosyl)-5-amino-4-imidazolecarboxylate <=> 1-(5'-Phosphoribosyl)-5-amino-4-(N-succinocarboxamide)-imidazole. ATP + 1-(5-Phospho-D-ribosyl)-5-amino-4-imidazolecarboxylate + L-Aspartate <=> ADP + Orthophosphate + 1-(5'-Phosphoribosyl)-5-amino-4-(N-succinocarboxamide)-imidazole (R04591, EC 6.3.2.6). Catalysed by phosphoribosylaminoimidazole-succinocarboxamide synthase: purC (IOD65_01260).
9) 1-(5'-Phosphoribosyl)-5-amino-4-(N-succinocarboxamide)-imidazole <=> 1-(5'-Phosphoribosyl)-5-amino-4-imidazolecarboxamide. 1-(5'-Phosphoribosyl)-5-amino-4-(N-succinocarboxamide)-imidazole <=> Fumarate + 1-(5'-Phosphoribosyl)-5-amino-4-imidazolecarboxamide (R04559, EC 4.3.2.2). Catalysed by adenylosuccinate lyase: purB (IOD65_06380).
10) 1-(5'-Phosphoribosyl)-5-amino-4-imidazolecarboxamide => 1-(5'-Phosphoribosyl)-5-formamido-4-imidazolecarboxamide. 10-Formyltetrahydrofolate + 1-(5'-Phosphoribosyl)-5-amino-4-imidazolecarboxamide <=> Tetrahydrofolate + 1-(5'-Phosphoribosyl)-5-formamido-4-imidazolecarboxamide (R04560, EC 2.1.2.3). Catalysed by phosphoribosylaminoimidazolecarboxamide formyltransferase / IMP cyclohydrolase: purH (IOD65_07570).
11) 1-(5'-Phosphoribosyl)-5-formamido-4-imidazolecarboxamide <=> IMP. IMP + H2O <=> 1-(5'-Phosphoribosyl)-5-formamido-4-imidazolecarboxamide (R01127, EC 3.5.4.10). Catalysed by phosphoribosylaminoimidazolecarboxamide formyltransferase / IMP cyclohydrolase: purH.

## Adenine ribonucleotide biosynthesis, IMP => ADP,ATP (module M00049, complete in this genome)
1) IMP => N6-(1,2-Dicarboxyethyl)-AMP. Reaction R01135.
2) N6-(1,2-Dicarboxyethyl)-AMP => AMP. N6-(1,2-Dicarboxyethyl)-AMP <=> Fumarate + AMP (R01083, EC 4.3.2.2). Catalysed by adenylosuccinate lyase: purB.
3) AMP <=> ADP. ATP + AMP <=> 2 ADP (R00127, EC 2.7.4.3). Catalysed by adenylate kinase: adk (IOD65_14505).
4) ADP <=> ATP. ATP + NDP <=> ADP + Nucleoside triphosphate (R00331, EC 2.7.4.6). Catalysed by nucleoside-diphosphate kinase: ndk (IOD65_17150).

## Purine degradation, xanthine => urea (module M00546, complete in this genome)
1) Xanthine => Urate. Reaction R02103 or R02107.
2) Urate => 5-Hydroxyisourate. Urate + NADH + H+ + Oxygen <=> 5-Hydroxyisourate + NAD+ + H2O (R09514, EC 1.14.13.113). Catalysed by FAD-dependent urate hydroxylase: hpxO (IOD65_01645), hpxO (IOD65_09645).
3) 5-Hydroxyisourate => 5-Hydroxy-2-oxo-4-ureido-2,5-dihydro-1H-imidazole-5-carboxylate. 5-Hydroxyisourate + H2O <=> 5-Hydroxy-2-oxo-4-ureido-2,5-dihydro-1H-imidazole-5-carboxylate (R06601, EC 3.5.2.17). Catalysed by 5-hydroxyisourate hydrolase: uraH (IOD65_01660), uraH (IOD65_07365), uraH (IOD65_09630), uraH (IOD65_19025).
4) 5-Hydroxy-2-oxo-4-ureido-2,5-dihydro-1H-imidazole-5-carboxylate => (S)-Allantoin. Reaction R06604.
5) (S)-Allantoin <=> Allantoate. (S)-Allantoin + H2O <=> Allantoate (R02425, EC 3.5.2.5). Catalysed by allantoinase: puuE (IOD65_01670), puuE (IOD65_19035).
6) Allantoate <=> Urea. Reaction R02422.

## Guanine ribonucleotide biosynthesis, IMP => GDP,GTP (module M00050, partly present)
1) IMP => Xanthosine 5'-phosphate. IMP + NAD+ + H2O <=> Xanthosine 5'-phosphate + NADH + H+ (R01130, EC 1.1.1.205). Catalysed by IMP dehydrogenase: guaB (IOD65_01820).
2) Xanthosine 5'-phosphate => GMP. Reaction R01230 or R01231.
3) GMP <=> GDP. ATP + GMP <=> ADP + GDP (R00332, EC 2.7.4.8). Catalysed by guanylate kinase: gmk (IOD65_02610).
4) GDP <=> GTP. ATP + GDP <=> ADP + GTP (R00330, EC 2.7.4.6). Catalysed by nucleoside-diphosphate kinase: ndk.

## Guanine ribonucleotide degradation, GMP => Urate (module M00959, partly present)
1) GMP => Guanosine. GMP + H2O <=> Guanosine + Orthophosphate (R01227, EC 3.1.3.5, 3.1.3.-). Catalysed by 5'/3'-nucleotidase: surE (IOD65_06435); GMP/IMP 5'-nucleotidase: IOD65_08730.
2) Guanosine <=> Guanine. Reaction R02147.
3) Guanine => Xanthine. Guanine + H2O <=> Xanthine + Ammonia (R01676, EC 3.5.4.3). Catalysed by guanine deaminase: IOD65_12440.
4) Xanthine => Urate. Reaction R02103 or R02107.

## Further reactions
IMP => Inosine. IMP + H2O <=> Inosine + Orthophosphate (R01126, EC 3.1.3.5, 3.1.3.-). Catalysed by 5'/3'-nucleotidase: surE; GMP/IMP 5'-nucleotidase: IOD65_08730.
AMP => Adenosine. AMP + H2O <=> Adenosine + Orthophosphate (R00183, EC 3.1.3.5). Catalysed by 5'/3'-nucleotidase: surE.
Adenosine => Inosine. Adenosine + H2O <=> Inosine + Ammonia (R01560, EC 3.5.4.4). Catalysed by adenosine deaminase: add (IOD65_16220).
Hypoxanthine => IMP. IMP + Diphosphate <=> Hypoxanthine + 5-Phospho-alpha-D-ribose 1-diphosphate (R01132, EC 2.4.2.8). Catalysed by hypoxanthine phosphoribosyltransferase: hpt (IOD65_00920).
dAMP <=> dADP. ATP + dAMP <=> ADP + dADP (R01547, EC 2.7.4.3). Catalysed by adenylate kinase: adk.
dADP <=> dATP. ATP + dADP <=> ADP + dATP (R01137, EC 2.7.4.6). Catalysed by nucleoside-diphosphate kinase: ndk.
dAMP <=> Deoxyadenosine. dAMP + H2O <=> Deoxyadenosine + Orthophosphate (R02088, EC 3.1.3.5). Catalysed by 5'/3'-nucleotidase: surE.
Deoxyadenosine => Deoxyinosine. Deoxyadenosine + H2O <=> Deoxyinosine + Ammonia (R02556, EC 3.5.4.4). Catalysed by adenosine deaminase: add.
Xanthine => Xanthosine 5'-phosphate. Xanthosine 5'-phosphate + Diphosphate <=> Xanthine + 5-Phospho-alpha-D-ribose 1-diphosphate (R02142, EC 2.4.2.8). Catalysed by hypoxanthine phosphoribosyltransferase: hpt.
Xanthosine 5'-phosphate => Xanthosine. Xanthosine 5'-phosphate + H2O <=> Xanthosine + Orthophosphate (R02719, EC 3.1.3.5). Catalysed by 5'/3'-nucleotidase: surE.
Urea => HCO3- + Ammonia. Urea + 2 H2O <=> HCO3- + 2 Ammonia (R13420, EC 3.5.1.5). Catalysed by urease subunit alpha: ureC (IOD65_14550); urease subunit gamma: ureA (IOD65_14565).
ATP => AMP. ATP + H2O <=> AMP + Diphosphate (R00087, EC 3.6.1.9). Catalysed by nucleoside triphosphate diphosphatase: mazG (IOD65_16650).
3',5'-Cyclic AMP => AMP. 3',5'-Cyclic AMP + H2O <=> AMP (R00191, EC 3.1.4.53). Catalysed by 3',5'-cyclic-AMP phosphodiesterase: cpdA (IOD65_18420).
Guanine => GMP. GMP + Diphosphate <=> Guanine + 5-Phospho-alpha-D-ribose 1-diphosphate (R01229, EC 2.4.2.8). Catalysed by hypoxanthine phosphoribosyltransferase: hpt.
dGDP <=> dGTP. ATP + dGDP <=> ADP + dGTP (R01857, EC 2.7.4.6). Catalysed by nucleoside-diphosphate kinase: ndk.
dGTP => dGMP. dGTP + H2O <=> dGMP + Diphosphate (R01855, EC 3.6.1.-). Catalysed by XTP/dITP diphosphohydrolase: rdgB (IOD65_17295).
dGMP <=> Deoxyguanosine. dGMP + H2O <=> Deoxyguanosine + Orthophosphate (R01968, EC 3.1.3.5). Catalysed by 5'/3'-nucleotidase: surE.
dGMP <=> dGDP. ATP + dGMP <=> ADP + dGDP (R02090, EC 2.7.4.8). Catalysed by guanylate kinase: gmk.
N6-Succino-2-amino-2'-deoxyadenylate => dZMP. N6-Succino-2-amino-2'-deoxyadenylate <=> dZMP + Fumarate (R12851, EC 4.3.2.2). Catalysed by adenylosuccinate lyase: purB.
dZMP => dZDP. dZMP + ATP <=> dZDP + ADP (R12852, EC 2.7.4.8). Catalysed by guanylate kinase: gmk.
dZDP => dZTP. dZDP + ATP <=> dZTP + ADP (R12853, EC 2.7.4.6). Catalysed by nucleoside-diphosphate kinase: ndk.
GTP => GMP. GTP + H2O <=> GMP + Diphosphate (R00426, EC 3.6.1.9). Catalysed by nucleoside triphosphate diphosphatase: mazG.
GTP => Guanosine 3'-diphosphate 5'-triphosphate. ATP + GTP <=> AMP + Guanosine 3'-diphosphate 5'-triphosphate (R00429, EC 2.7.6.5). Catalysed by GTP pyrophosphokinase: IOD65_16660.
Guanosine 3'-diphosphate 5'-triphosphate <=> Guanosine 3',5'-bis(diphosphate). Guanosine 3'-diphosphate 5'-triphosphate + H2O <=> Guanosine 3',5'-bis(diphosphate) + Orthophosphate (R03409, EC 3.6.1.11, 3.6.1.40). Catalysed by exopolyphosphatase / guanosine-5'-triphosphate,3'-diphosphate pyrophosphatase: ppx (IOD65_16510).
IDP <=> ITP. ATP + IDP <=> ADP + ITP (R00722, EC 2.7.4.6). Catalysed by nucleoside-diphosphate kinase: ndk.
ITP => IMP. ITP + H2O <=> IMP + Diphosphate (R00720, EC 3.6.1.66). Catalysed by XTP/dITP diphosphohydrolase: rdgB; nucleoside triphosphate diphosphatase: mazG.
XTP => Xanthosine 5'-phosphate. XTP + H2O <=> Xanthosine 5'-phosphate + Diphosphate (R02720, EC 3.6.1.66). Catalysed by XTP/dITP diphosphohydrolase: rdgB.
dIDP <=> dITP. ATP + dIDP <=> ADP + dITP (R03530, EC 2.7.4.6). Catalysed by nucleoside-diphosphate kinase: ndk.
dITP => 2'-Deoxyinosine 5'-phosphate. dITP + H2O <=> 2'-Deoxyinosine 5'-phosphate + Diphosphate (R03531, EC 3.6.1.66). Catalysed by XTP/dITP diphosphohydrolase: rdgB.
3'-AMP => Adenosine. 3'-AMP + H2O <=> Adenosine + Orthophosphate (R01562, EC 3.1.3.6). Catalysed by 5'/3'-nucleotidase: surE.
Guanosine 3'-phosphate => Guanosine. Guanosine 3'-phosphate + H2O <=> Guanosine + Orthophosphate (R02148, EC 3.1.3.6). Catalysed by 5'/3'-nucleotidase: surE.
Sulfate => Adenylyl sulfate. ATP + Sulfate <=> Diphosphate + Adenylyl sulfate (R00529, EC 2.7.7.4). Catalysed by sulfate adenylyltransferase subunit 1: cysN (IOD65_14615); sulfate adenylyltransferase subunit 2: cysD (IOD65_14620).

## Modules complete in this genome
De novo purine biosynthesis, PRPP + glutamine => IMP (M00048)
Adenine ribonucleotide biosynthesis, IMP => ADP,ATP (M00049)
Purine degradation, xanthine => urea (M00546)
